bin_151 (msysbio/microbetag): Glycerophospholipid metabolism
Organism: an organism or community that the file does not name
74 reactions and 6 genes.
The model file names no subsystems; reactions are grouped by the subsystem or pathway that their identifiers have in BiGG, VMH, KEGG or MetaCyc, so a group may be only a fragment of its pathway.

reaction | equation | compartment | EC | gene rule | PMID
2-acyl-glycerophospho-ethanolamine acyltransferase (n-C14:1) | 2-Acyl-sn-glycero-3-phosphoethanolamine (n-C14:1) + ATP + Tetradecenoate (n-C14:1) => AMP + Phosphatidylethanolamine (ditetradec-7-enoyl, n-C14:1) + Diphosphate | cytosol | - | - | -
2-acyl-glycerophospho-glycerol acyltransferase (n-C14:0) | 2-Acyl-sn-glycero-3-phosphoglycerol (n-C14:0) + ATP + Tetradecanoate (n-C14:0) => AMP + Phosphatidylglycerol (ditetradecanoyl, n-C14:0) + Diphosphate | cytosol | - | - | -
2-acyl-glycerophospho-glycerol acyltransferase (n-C14:1) | 2-Acyl-sn-glycero-3-phosphoglycerol (n-C14:1) + ATP + Tetradecenoate (n-C14:1) => AMP + Phosphatidylglycerol (ditetradec-7-enoyl, n-C14:1) + Diphosphate | cytosol | - | - | -
2-acyl-glycerophospho-glycerol acyltransferase (n-C16:0) | 2-Acyl-sn-glycero-3-phosphoglycerol (n-C16:0) + ATP + Hexadecanoate (n-C16:0) => AMP + Phosphatidylglycerol (dihexadecanoyl, n-C16:0) + Diphosphate | cytosol | - | - | -
2-acyl-glycerophospho-glycerol acyltransferase (n-C18:0) | 2-Acyl-sn-glycero-3-phosphoglycerol (n-C18:0) + ATP + Octadecanoate (n-C18:0) => AMP + Phosphatidylglycerol (dioctadecanoyl, n-C18:0) + Diphosphate | cytosol | - | - | -
2-acyl-glycerophospho-glycerol acyltransferase (n-C18:1) | 2-Acyl-sn-glycero-3-phosphoglycerol (n-C18:1) + ATP + Octadecenoate (n-C18:1) => AMP + Phosphatidylglycerol (dioctadec-11-enoyl, n-C18:1) + Diphosphate | cytosol | - | - | -
Diacylglycerol kinase (n-C12:0) | 1,2-Diacyl-sn-glycerol (didodecanoyl, n-C12:0) + ATP => ADP + H+ + 1,2-didodecanoyl-sn-glycerol 3-phosphate | cytosol | - | - | -
CDP-diacylglycerol synthetase (n-C12:0) | CTP + H+ + 1,2-didodecanoyl-sn-glycerol 3-phosphate => CDP-1,2-didodecanoylglycerol + Diphosphate | cytosol | 2.7.7.41 | c_000000079724_7600_8559__ | -
Phosphatidylglycerol synthase (n-C12:0) | CDP-1,2-didodecanoylglycerol + Glycerol 3-phosphate => CMP + H+ + Phosphatidylglycerophosphate (didodecanoyl, n-C12:0) | cytosol | 2.7.8.5 | c_000000061316_10068_10622__ | -
Diacylglycerol kinase (n-C14:0) | 1,2-Diacyl-sn-glycerol (ditetradecanoyl, n-C14:0) + ATP => ADP + H+ + 1,2-ditetradecanoyl-sn-glycerol 3-phosphate | cytosol | - | - | -
CDP-diacylglycerol synthetase (n-C14:0) | CTP + H+ + 1,2-ditetradecanoyl-sn-glycerol 3-phosphate => CDP-1,2-ditetradecanoylglycerol + Diphosphate | cytosol | 2.7.7.41 | c_000000079724_7600_8559__ | -
Phosphatidylglycerol synthase (n-C14:0) | CDP-1,2-ditetradecanoylglycerol + Glycerol 3-phosphate => CMP + H+ + Phosphatidylglycerophosphate (ditetradecanoyl, n-C14:0) | cytosol | - | c_000000061316_10068_10622__ | -
Diacylglycerol kinase (n-C14:1) | 1,2-Diacyl-sn-glycerol (ditetradec-7-enoyl, n-C14:1) + ATP => ADP + H+ + 1,2-ditetradec-7-enoyl-sn-glycerol 3-phosphate | cytosol | - | - | -
CDP-diacylglycerol synthetase (n-C14:1) | CTP + H+ + 1,2-ditetradec-7-enoyl-sn-glycerol 3-phosphate => CDP-1,2-ditetradec-7-enoylglycerol + Diphosphate | cytosol | 2.7.7.41 | - | -
Phosphatidylglycerol synthase (n-C14:1) | CDP-1,2-ditetradec-7-enoylglycerol + Glycerol 3-phosphate => CMP + H+ + Phosphatidylglycerophosphate (ditetradec-7-enoyl, n-C14:1) | cytosol | - | c_000000061316_10068_10622__ | -
Diacylglycerol kinase (n-C16:0) | 1,2-Diacyl-sn-glycerol (dihexadecanoyl, n-C16:0) + ATP => ADP + H+ + 1,2-dihexadecanoyl-sn-glycerol 3-phosphate | cytosol | 2.7.1.107 | - | -
CDP-diacylglycerol synthetase (n-C16:0) | CTP + H+ + 1,2-dihexadecanoyl-sn-glycerol 3-phosphate => CDP-1,2-dihexadecanoylglycerol + Diphosphate | cytosol | 2.7.7.41 | c_000000079724_7600_8559__ | -
Phosphatidylglycerol synthase (n-C16:0) | CDP-1,2-dihexadecanoylglycerol + Glycerol 3-phosphate => CMP + H+ + Phosphatidylglycerophosphate (dihexadecanoyl, n-C16:0) | cytosol | 2.7.8.5 | c_000000061316_10068_10622__ | -
Diacylglycerol kinase (n-C16:1) | 1,2-Diacyl-sn-glycerol (dihexadec-9-enoyl, n-C16:1) + ATP => ADP + H+ + 1,2-dihexadec-9-enoyl-sn-glycerol 3-phosphate | cytosol | - | - | -
CDP-diacylglycerol synthetase (n-C16:1) | CTP + H+ + 1,2-dihexadec-9-enoyl-sn-glycerol 3-phosphate => CDP-1,2-dihexadec-9-enoylglycerol + Diphosphate | cytosol | 2.7.7.41 | c_000000079724_7600_8559__ | -
Phosphatidylglycerol synthase (n-C16:1) | CDP-1,2-dihexadec-9-enoylglycerol + Glycerol 3-phosphate => CMP + H+ + Phosphatidylglycerophosphate (dihexadec-9-enoyl, n-C16:1) | cytosol | 2.7.8.5 | c_000000061316_10068_10622__ | -
Diacylglycerol kinase (n-C18:0) | 1,2-Diacyl-sn-glycerol (dioctadecanoyl, n-C18:0) + ATP => ADP + H+ + 1,2-dioctadecanoyl-sn-glycerol 3-phosphate | cytosol | - | - | -
CDP-diacylglycerol synthetase (n-C18:0) | CTP + H+ + 1,2-dioctadecanoyl-sn-glycerol 3-phosphate => CDP-1,2-dioctadecanoylglycerol + Diphosphate | cytosol | 2.7.7.41 | c_000000079724_7600_8559__ | -
Phosphatidylglycerol synthase (n-C18:0) | CDP-1,2-dioctadecanoylglycerol + Glycerol 3-phosphate => CMP + H+ + Phosphatidylglycerophosphate (dioctadecanoyl, n-C18:0) | cytosol | 2.7.8.5 | c_000000061316_10068_10622__ | -
Diacylglycerol kinase (n-C18:1) | 1,2-Diacyl-sn-glycerol (dioctadec-11-enoyl, n-C18:1) + ATP => ADP + H+ + 1,2-dioctadec-11-enoyl-sn-glycerol 3-phosphate | cytosol | - | - | -
CDP-diacylglycerol synthetase (n-C18:1) | CTP + H+ + 1,2-dioctadec-11-enoyl-sn-glycerol 3-phosphate => CDP-1,2-dioctadec-11-enoylglycerol + Diphosphate | cytosol | 2.7.7.41 | c_000000079724_7600_8559__ | -
Phosphatidylglycerol synthase (n-C18:1) | CDP-1,2-dioctadec-11-enoylglycerol + Glycerol 3-phosphate => CMP + H+ + Phosphatidylglycerophosphate (dioctadec-11-enoyl, n-C18:1) | cytosol | 2.7.8.5 | c_000000061316_10068_10622__ | -
Glycerol 3 phosphate dehydrogenase  NAD | Dihydroxyacetone phosphate + H+ + NADH <=> Glycerol 3-phosphate + NAD+ | cytosol | 1.1.1.8, 1.1.1.94 | c_000000849289_1_732__ | -
Glycerol-3-phosphate acyltransferase (C12:0) | Dodecanoyl-ACP (n-C12:0ACP) + Glycerol 3-phosphate => 1-dodecanoyl-sn-glycerol 3-phosphate + Acyl carrier protein | cytosol | 2.3.1.15 | c_000001067168_1_1046__ | -
1-tetradecanoyl-sn-glycerol 3-phosphate O-acyltransferase (n-C12:0) | 1-dodecanoyl-sn-glycerol 3-phosphate + Dodecanoyl-ACP (n-C12:0ACP) => Acyl carrier protein + 1,2-didodecanoyl-sn-glycerol 3-phosphate | cytosol | 2.3.1.51 | - | -
Glycerol-3-phosphate acyltransferase (C16:1) | Glycerol 3-phosphate + Cis-hexadec-9-enoyl-[acyl-carrier protein] (n-C16:1) => 1-hexadec-9-enoyl-sn-glycerol 3-phosphate + Acyl carrier protein | cytosol | 2.3.1.15 | c_000001067168_1_1046__ | -
1-hexadec-7-enoyl-sn-glycerol 3-phosphate O-acyltransferase (n-C16:1) | 1-hexadec-9-enoyl-sn-glycerol 3-phosphate + Cis-hexadec-9-enoyl-[acyl-carrier protein] (n-C16:1) => Acyl carrier protein + 1,2-dihexadec-9-enoyl-sn-glycerol 3-phosphate | cytosol | 2.3.1.51 | c_000000117405_3434_4036__ | -
Glycerophosphodiester phosphodiesterase (Glycerophosphoethanolamine) | Sn-Glycero-3-phosphoethanolamine + H2O => Ethanolamine + Glycerol 3-phosphate + H+ | cytosol | 3.1.4.2, 3.1.4.46 | c_000000067925_6775_7488__ | -
Lysophospholipase L2 (2-acylglycerophosphoglycerol, n-C12:0) | 2-Acyl-sn-glycero-3-phosphoglycerol (n-C12:0) + H2O => Dodecanoate (n-C12:0) + Glycerophosphoglycerol + H+ | cytosol | - | - | -
2-acyl-glycerophospho-ethanolamine acyltransferase (n-C12:0) | 2-Acyl-sn-glycero-3-phosphoethanolamine (n-C12:0) + ATP + Dodecanoate (n-C12:0) => AMP + Phosphatidylethanolamine (didodecanoyl, n-C12:0) + Diphosphate | cytosol | - | - | -
2-acyl-glycerophospho-glycerol acyltransferase (n-C12:0) | 2-Acyl-sn-glycero-3-phosphoglycerol (n-C12:0) + ATP + Dodecanoate (n-C12:0) => AMP + Phosphatidylglycerol (didodecanoyl, n-C12:0) + Diphosphate | cytosol | - | - | -
Glycerophosphodiester phosphodiesterase (Glycerophosphoglycerol) | Glycerophosphoglycerol + H2O => Glycerol 3-phosphate + Glycerol + H+ | cytosol | 3.1.4.46 | c_000000067925_6775_7488__ | -
Lysophospholipase L2 (2-acylglycerophosphoglycerol, n-C16:1) | 2-Acyl-sn-glycero-3-phosphoglycerol (n-C16:1) + H2O => Glycerophosphoglycerol + H+ + Hexadecenoate (n-C16:1) | cytosol | - | - | -
2-acyl-glycerophospho-ethanolamine acyltransferase (n-C16:1) | 2-Acyl-sn-glycero-3-phosphoethanolamine (n-C16:1) + ATP + Hexadecenoate (n-C16:1) => AMP + Phosphatidylethanolamine (dihexadec-9enoyl, n-C16:1) + Diphosphate | cytosol | - | - | -
2-acyl-glycerophospho-glycerol acyltransferase (n-C16:1) | 2-Acyl-sn-glycero-3-phosphoglycerol (n-C16:1) + ATP + Hexadecenoate (n-C16:1) => AMP + Phosphatidylglycerol (dihexadec-9-enoyl, n-C16:1) + Diphosphate | cytosol | - | - | -
Phosphatidate phosphatase (periplasmic, n-C12:0) | H2O + 1,2-didodecanoyl-sn-glycerol 3-phosphate => 1,2-Diacyl-sn-glycerol (didodecanoyl, n-C12:0) + Phosphate | periplasm | - | - | -
Phosphatidate phosphatase (periplasmic, n-C16:1) | H2O + 1,2-dihexadec-9-enoyl-sn-glycerol 3-phosphate => 1,2-Diacyl-sn-glycerol (dihexadec-9-enoyl, n-C16:1) + Phosphate | periplasm | - | - | -
Phosphatidylglycerol phosphate phosphatase (periplasm, n-C14:0) | H2O + Phosphatidylglycerophosphate (didodecanoyl, n-C12:0) => Phosphatidylglycerol (didodecanoyl, n-C12:0) + Phosphate | periplasm | 3.1.3.27 | - | -
Phospholipase A1 (phosphatidylglycerol, n-C12:0) (periplasm) | H2O + Phosphatidylglycerol (didodecanoyl, n-C12:0) => 2-Acyl-sn-glycero-3-phosphoglycerol (n-C12:0) + Dodecanoate (n-C12:0) + H+ | periplasm | - | - | -
Phosphatidylglycerol phosphate phosphatase (periplasm, n-C14:0) | H2O + Phosphatidylglycerophosphate (ditetradecanoyl, n-C14:0) => Phosphatidylglycerol (ditetradecanoyl, n-C14:0) + Phosphate | periplasm | - | - | -
Cardiolipin synthase (periplasmic, n-C14:0) | 2 Phosphatidylglycerol (ditetradecanoyl, n-C14:0) <=> Cardiolipin (tetratetradecanoyl, n-C14:0) + Glycerol | periplasm | - | - | -
Cardiolipin hydrolase (periplasm, n-C14:0) | Cardiolipin (tetratetradecanoyl, n-C14:0) + H2O => H+ + 1,2-ditetradecanoyl-sn-glycerol 3-phosphate + Phosphatidylglycerol (ditetradecanoyl, n-C14:0) | periplasm | - | - | -
Phosphatidate phosphatase (periplasmic, n-C14:0) | H2O + 1,2-ditetradecanoyl-sn-glycerol 3-phosphate => 1,2-Diacyl-sn-glycerol (ditetradecanoyl, n-C14:0) + Phosphate | periplasm | - | - | -
Phospholipase A1 (phosphatidylglycerol, n-C14:0) (periplasm) | H2O + Phosphatidylglycerol (ditetradecanoyl, n-C14:0) => 2-Acyl-sn-glycero-3-phosphoglycerol (n-C14:0) + H+ + Tetradecanoate (n-C14:0) | periplasm | - | - | -
Cardiolipin synthase (periplasmic, n-C14:1) | 2 Phosphatidylglycerol (ditetradec-7-enoyl, n-C14:1) <=> Cardiolipin (tetratetradec-7-enoyl, n-C14:1) + Glycerol | periplasm | - | - | -
Cardiolipin hydrolase (periplasm, n-C14:1) | Cardiolipin (tetratetradec-7-enoyl, n-C14:1) + H2O => H+ + 1,2-ditetradec-7-enoyl-sn-glycerol 3-phosphate + Phosphatidylglycerol (ditetradec-7-enoyl, n-C14:1) | periplasm | - | - | -
Phosphatidate phosphatase (periplasmic, n-C14:1) | H2O + 1,2-ditetradec-7-enoyl-sn-glycerol 3-phosphate => 1,2-Diacyl-sn-glycerol (ditetradec-7-enoyl, n-C14:1) + Phosphate | periplasm | - | - | -
Phospholipase A1 (phosphatidylglycerol, n-C14:1) (periplasm) | H2O + Phosphatidylglycerol (ditetradec-7-enoyl, n-C14:1) => 2-Acyl-sn-glycero-3-phosphoglycerol (n-C14:1) + H+ + Tetradecenoate (n-C14:1) | periplasm | - | - | -
Cardiolipin synthase (periplasmic, n-C16:0) | 2 Phosphatidylglycerol (dihexadecanoyl, n-C16:0) <=> Cardiolipin (tetrahexadecanoyl, n-C16:0) + Glycerol | periplasm | - | - | -
Cardiolipin hydrolase (periplasm, n-C16:0) | Cardiolipin (tetrahexadecanoyl, n-C16:0) + H2O => H+ + 1,2-dihexadecanoyl-sn-glycerol 3-phosphate + Phosphatidylglycerol (dihexadecanoyl, n-C16:0) | periplasm | - | - | -
Phosphatidate phosphatase (periplasmic, n-C16:0) | H2O + 1,2-dihexadecanoyl-sn-glycerol 3-phosphate => 1,2-Diacyl-sn-glycerol (dihexadecanoyl, n-C16:0) + Phosphate | periplasm | 3.1.3.4 | - | -
Phospholipase A1 (phosphatidylglycerol, n-C16:0) (periplasm) | H2O + Phosphatidylglycerol (dihexadecanoyl, n-C16:0) => 2-Acyl-sn-glycero-3-phosphoglycerol (n-C16:0) + H+ + Hexadecanoate (n-C16:0) | periplasm | - | - | -
Cardiolipin synthase (periplasmic, n-C18:0) | 2 Phosphatidylglycerol (dioctadecanoyl, n-C18:0) <=> Cardiolipin (tetraoctadecanoyl, n-C18:0) + Glycerol | periplasm | - | - | -
Cardiolipin hydrolase (periplasm, n-C18:0) | Cardiolipin (tetraoctadecanoyl, n-C18:0) + H2O => H+ + 1,2-dioctadecanoyl-sn-glycerol 3-phosphate + Phosphatidylglycerol (dioctadecanoyl, n-C18:0) | periplasm | - | - | -
Phosphatidate phosphatase (periplasmic, n-C18:0) | H2O + 1,2-dioctadecanoyl-sn-glycerol 3-phosphate => 1,2-Diacyl-sn-glycerol (dioctadecanoyl, n-C18:0) + Phosphate | periplasm | - | - | -
Phospholipase A1 (phosphatidylglycerol, n-C18:0) (periplasm) | H2O + Phosphatidylglycerol (dioctadecanoyl, n-C18:0) => 2-Acyl-sn-glycero-3-phosphoglycerol (n-C18:0) + H+ + Octadecanoate (n-C18:0) | periplasm | - | - | -
Cardiolipin synthase (periplasmic, n-C18:1) | 2 Phosphatidylglycerol (dioctadec-11-enoyl, n-C18:1) <=> Cardiolipin (tetraoctadec-11-enoyl, n-C18:1) + Glycerol | periplasm | - | - | -
Cardiolipin hydrolase (periplasm, n-C18:1) | Cardiolipin (tetraoctadec-11-enoyl, n-C18:1) + H2O => H+ + 1,2-dioctadec-11-enoyl-sn-glycerol 3-phosphate + Phosphatidylglycerol (dioctadec-11-enoyl, n-C18:1) | periplasm | - | - | -
Phosphatidate phosphatase (periplasmic, n-C18:1) | H2O + 1,2-dioctadec-11-enoyl-sn-glycerol 3-phosphate => 1,2-Diacyl-sn-glycerol (dioctadec-11-enoyl, n-C18:1) + Phosphate | periplasm | - | - | -
Phospholipase A1 (phosphatidylglycerol, n-C18:1) (periplasm) | H2O + Phosphatidylglycerol (dioctadec-11-enoyl, n-C18:1) => 2-Acyl-sn-glycero-3-phosphoglycerol (n-C18:1) + H+ + Octadecenoate (n-C18:1) | periplasm | - | - | -
Phosphatidylglycerol phosphate phosphatase (periplasm, n-C14:1) | H2O + Phosphatidylglycerophosphate (ditetradec-7-enoyl, n-C14:1) => Phosphatidylglycerol (ditetradec-7-enoyl, n-C14:1) + Phosphate | periplasm | - | - | -
Phosphatidylglycerol phosphate phosphatase (periplasm, n-C16:0) | H2O + Phosphatidylglycerophosphate (dihexadecanoyl, n-C16:0) => Phosphatidylglycerol (dihexadecanoyl, n-C16:0) + Phosphate | periplasm | 3.1.3.27 | - | -
Phosphatidylglycerol phosphate phosphatase (periplasm, n-C16:1) | H2O + Phosphatidylglycerophosphate (dihexadec-9-enoyl, n-C16:1) => Phosphatidylglycerol (dihexadec-9-enoyl, n-C16:1) + Phosphate | periplasm | 3.1.3.27 | - | -
Phospholipase A1 (phosphatidylglycerol, n-C16:1) (periplasm) | H2O + Phosphatidylglycerol (dihexadec-9-enoyl, n-C16:1) => 2-Acyl-sn-glycero-3-phosphoglycerol (n-C16:1) + H+ + Hexadecenoate (n-C16:1) | periplasm | - | - | -
Phosphatidylglycerol phosphate phosphatase (periplasm, n-C18:0) | H2O + Phosphatidylglycerophosphate (dioctadecanoyl, n-C18:0) => Phosphatidylglycerol (dioctadecanoyl, n-C18:0) + Phosphate | periplasm | 3.1.3.27 | - | -
Phosphatidylglycerol phosphate phosphatase (periplasm, n-C18:1) | H2O + Phosphatidylglycerophosphate (dioctadec-11-enoyl, n-C18:1) => Phosphatidylglycerol (dioctadec-11-enoyl, n-C18:1) + Phosphate | periplasm | 3.1.3.27 | - | -
Phospholipase A1 (phosphatidylethanolamine, n-C12:0) (periplasm) | H2O + Phosphatidylethanolamine (didodecanoyl, n-C12:0) => 2-Acyl-sn-glycero-3-phosphoethanolamine (n-C12:0) + Dodecanoate (n-C12:0) + H+ | periplasm | - | - | -
Phospholipase A1 (phosphatidylethanolamine, n-C14:1) (periplasm) | H2O + Phosphatidylethanolamine (ditetradec-7-enoyl, n-C14:1) => 2-Acyl-sn-glycero-3-phosphoethanolamine (n-C14:1) + H+ + Tetradecenoate (n-C14:1) | periplasm | - | - | -
Phospholipase A1 (phosphatidylethanolamine, n-C16:1) (periplasm) | H2O + Phosphatidylethanolamine (dihexadec-9enoyl, n-C16:1) => 2-Acyl-sn-glycero-3-phosphoethanolamine (n-C16:1) + H+ + Hexadecenoate (n-C16:1) | periplasm | - | - | -